Pathway: 2-Oxocarboxylic acid metabolism - Zingiber officinale (ginger)
KEGG pathway zof01210
Organism: Zingiber officinale (ginger) (Eukaryotes > Plants > Monocots > Ginger family)
The steps and any description are KEGG's general ones. This genome's genes are matched to them by orthology.
Class: Pathway map

2-Oxocarboxylic acids, also called 2-oxo acids and alpha-keto acids, are the most elementary set of metabolites that includes pyruvate (2-oxopropanoate), 2-oxobutanoate, oxaloacetate (2-oxosuccinate) and 2-oxoglutarate. This diagram illustrates the architecture of chain extension and modification reaction modules for 2-oxocarboxylic acids. The chain extension module RM001 is a tricarboxylic pathway where acetyl-CoA derived carbon is used to extend the chain length by one. The chain modification modules RM002 (including RM032) and RM033, together with a reductive amination step (RC00006 or RC00036), generate basic and branched-chain amino acids, respectively. The modification module RM030 is used in the biosynthesis of glucosinolates, a class of plant secondary metabolites, for conversion to oxime followed by addition of thio-glucose moiety. Furthermore, the chain extension from 2-oxoadipate to 2-oxosuberate is followed by coenzyme B biosynthesis in methonogenic archaea.

Valine/isoleucine biosynthesis, pyruvate => valine / 2-oxobutanoate => isoleucine (module M00019, complete in this genome)
1) Pyruvate => (S)-2-Acetolactate. (S)-2-Acetolactate + CO2 <=> 2 Pyruvate (R00226, EC 2.2.1.6). Catalysed by acetolactate synthase I/II/III large subunit: 121967517, 122052747; acetolactate synthase I/III small subunit: 122017504, 122021322, 122024844, 122049177.
2) (S)-2-Acetolactate <=> 3-Hydroxy-3-methyl-2-oxobutanoic acid (R05071, EC 1.1.1.86). Catalysed by ketol-acid reductoisomerase: 121972266, 122008832, 122015082, 122031146.
3) 3-Hydroxy-3-methyl-2-oxobutanoic acid => (R)-2,3-Dihydroxy-3-methylbutanoate. (R)-2,3-Dihydroxy-3-methylbutanoate + NADP+ <=> 3-Hydroxy-3-methyl-2-oxobutanoic acid + NADPH + H+ (R04440, EC 1.1.1.86). Catalysed by ketol-acid reductoisomerase: 121972266, 122008832, 122015082, 122031146.
* Alternative to steps 2-3: (S)-2-Acetolactate => (R)-2,3-Dihydroxy-3-methylbutanoate. (R)-2,3-Dihydroxy-3-methylbutanoate + NADP+ <=> (S)-2-Acetolactate + NADPH + H+ (R04439, EC 1.1.1.86). Catalysed by ketol-acid reductoisomerase: 121972266, 122008832, 122015082, 122031146.
4) (R)-2,3-Dihydroxy-3-methylbutanoate => 3-Methyl-2-oxobutanoic acid. (R)-2,3-Dihydroxy-3-methylbutanoate <=> 3-Methyl-2-oxobutanoic acid + H2O (R04441, EC 4.2.1.9). Catalysed by dihydroxy-acid dehydratase: 121969872, 121974979.
5) 3-Methyl-2-oxobutanoic acid <=> L-Valine. L-Valine + 2-Oxoglutarate <=> 3-Methyl-2-oxobutanoic acid + L-Glutamate (R01214, EC 2.6.1.42). Catalysed by branched-chain amino acid aminotransferase: 121982317, 121986204, 122040181, 122041733, 122046256, 122047337.
6) New starting compound: 2-Oxobutanoate => (S)-2-Aceto-2-hydroxybutanoate. Pyruvate + 2-Oxobutanoate <=> (S)-2-Aceto-2-hydroxybutanoate + CO2 (R08648, EC 2.2.1.6). Catalysed by acetolactate synthase I/II/III large subunit: 121967517, 122052747; acetolactate synthase I/III small subunit: 122017504, 122021322, 122024844, 122049177.
7) (S)-2-Aceto-2-hydroxybutanoate <=> (R)-3-Hydroxy-3-methyl-2-oxopentanoate (R05069, EC 1.1.1.86). Catalysed by ketol-acid reductoisomerase: 121972266, 122008832, 122015082, 122031146.
8) (R)-3-Hydroxy-3-methyl-2-oxopentanoate => (R)-2,3-Dihydroxy-3-methylpentanoate. (R)-2,3-Dihydroxy-3-methylpentanoate + NADP+ <=> (R)-3-Hydroxy-3-methyl-2-oxopentanoate + NADPH + H+ (R05068, EC 1.1.1.86). Catalysed by ketol-acid reductoisomerase: 121972266, 122008832, 122015082, 122031146.
9) (R)-2,3-Dihydroxy-3-methylpentanoate => (S)-3-Methyl-2-oxopentanoic acid. (R)-2,3-Dihydroxy-3-methylpentanoate <=> (S)-3-Methyl-2-oxopentanoic acid + H2O (R05070, EC 4.2.1.9). Catalysed by dihydroxy-acid dehydratase: 121969872, 121974979.
10) (S)-3-Methyl-2-oxopentanoic acid <=> L-Isoleucine. L-Isoleucine + 2-Oxoglutarate <=> (S)-3-Methyl-2-oxopentanoic acid + L-Glutamate (R02199, EC 2.6.1.42). Catalysed by branched-chain amino acid aminotransferase: 121982317, 121986204, 122040181, 122041733, 122046256, 122047337.

Citrate cycle, first carbon oxidation, oxaloacetate => 2-oxoglutarate (module M00010, complete in this genome)
1) Oxaloacetate + Acetyl-CoA => Citrate. Citrate + CoA <=> Acetyl-CoA + H2O + Oxaloacetate (R00351, EC 2.3.3.1). Catalysed by citrate synthase: 122019869, 122023624, 122031731, 122034324, 122043183, 122047708.
2) Citrate => Isocitrate. Citrate <=> cis-Aconitate + H2O (R01325, EC 4.2.1.3). Catalysed by aconitate hydratase: 121967612, 121970806, 121976801, 121980553, 121984460, 122016472, 122052850. Then: Isocitrate <=> cis-Aconitate + H2O (R01900, EC 4.2.1.3). Catalysed by aconitate hydratase: 121967612, 121970806, 121976801, 121980553, 121984460, 122016472, 122052850. Alternatively: Citrate <=> Isocitrate (R01324, EC 4.2.1.3). Catalysed by aconitate hydratase: 121967612, 121970806, 121976801, 121980553, 121984460, 122016472, 122052850.
3) Isocitrate => 2-Oxoglutarate. Isocitrate + NADP+ <=> Oxalosuccinate + NADPH + H+ (R01899, EC 1.1.1.42). Catalysed by isocitrate dehydrogenase: 121980045, 121984118, 121991882, 121993147, 121995788, 121997111, 122020347, 122040707, 122045248, 122051877. Then: Oxalosuccinate <=> 2-Oxoglutarate + CO2 (R00268, EC 1.1.1.42). Catalysed by isocitrate dehydrogenase: 121980045, 121984118, 121991882, 121993147, 121995788, 121997111, 122020347, 122040707, 122045248, 122051877. Alternatively: Isocitrate + NADP+ <=> 2-Oxoglutarate + CO2 + NADPH + H+ (R00267, EC 1.1.1.42). Catalysed by isocitrate dehydrogenase: 121980045, 121984118, 121991882, 121993147, 121995788, 121997111, 122020347, 122040707, 122045248, 122051877. Alternatively: Isocitrate + NAD+ <=> 2-Oxoglutarate + CO2 + NADH + H+ (R00709, EC 1.1.1.41). Catalysed by isocitrate dehydrogenase (NAD+): 121992486, 121996434, 122020817, 122020964, 122021256, 122024507, 122024723, 122024881, 122041231, 122045728, 122051063, 122055646.

Ornithine biosynthesis, glutamate => ornithine (module M00028, complete in this genome)
1) L-Glutamate => N-Acetyl-L-glutamate. Acetyl-CoA + L-Glutamate <=> CoA + N-Acetyl-L-glutamate (R00259, EC 2.3.1.1). Catalysed by glutamate N-acetyltransferase / amino-acid N-acetyltransferase: 122003041, 122007296; amino-acid N-acetyltransferase: 122008356, 122016015, 122027070, 122029482.
2) N-Acetyl-L-glutamate => N-Acetyl-L-glutamate 5-phosphate. ATP + N-Acetyl-L-glutamate <=> ADP + N-Acetyl-L-glutamate 5-phosphate (R02649, EC 2.7.2.8). Catalysed by acetylglutamate kinase: 121989279, 121998230.
3) N-Acetyl-L-glutamate 5-phosphate => N-Acetyl-L-glutamate 5-semialdehyde. N-Acetyl-L-glutamate 5-semialdehyde + Orthophosphate + NADP+ <=> N-Acetyl-L-glutamate 5-phosphate + NADPH + H+ (R03443, EC 1.2.1.38). Catalysed by N-acetyl-gamma-glutamyl-phosphate reductase: 121988605, 122038727.
4) N-Acetyl-L-glutamate 5-semialdehyde => N-Acetylornithine. N-Acetylornithine + 2-Oxoglutarate <=> N-Acetyl-L-glutamate 5-semialdehyde + L-Glutamate (R02283, EC 2.6.1.11). Catalysed by acetylornithine aminotransferase: 122001164, 122005445, 122016034, 122047675.
5) N-Acetylornithine => L-Ornithine. N-Acetylornithine + H2O <=> Acetate + L-Ornithine (R00669, EC 3.5.1.14, 3.5.1.16). Catalysed by acetylornithine deacetylase: 121992143, 121996083; aminoacylase: 122020297, 122023985, 122042119, 122046646. Alternatively: N-Acetylornithine + L-Glutamate <=> L-Ornithine + N-Acetyl-L-glutamate (R02282, EC 2.3.1.35). Catalysed by glutamate N-acetyltransferase / amino-acid N-acetyltransferase: 122003041, 122007296.

Leucine biosynthesis, 2-oxoisovalerate => 2-oxoisocaproate (module M00432, complete in this genome)
1) 3-Methyl-2-oxobutanoic acid + Acetyl-CoA => alpha-Isopropylmalate. alpha-Isopropylmalate + CoA <=> Acetyl-CoA + 3-Methyl-2-oxobutanoic acid + H2O (R01213, EC 2.3.3.13). Catalysed by 2-isopropylmalate synthase: 121978394, 122001584, 122005886, 122037408.
2) alpha-Isopropylmalate => (2R,3S)-3-Isopropylmalate. alpha-Isopropylmalate <=> 2-Isopropylmaleate + H2O (R03968, EC 4.2.1.33). Catalysed by 3-isopropylmalate/(R)-2-methylmalate dehydratase large subunit: 121980277, 121984188, 122040770, 122045296; 3-isopropylmalate/(R)-2-methylmalate dehydratase small subunit: 122041465, 122045968. Then: (2R,3S)-3-Isopropylmalate <=> 2-Isopropylmaleate + H2O (R04001, EC 4.2.1.33). Catalysed by 3-isopropylmalate/(R)-2-methylmalate dehydratase large subunit: 121980277, 121984188, 122040770, 122045296; 3-isopropylmalate/(R)-2-methylmalate dehydratase small subunit: 122041465, 122045968.
3) (2R,3S)-3-Isopropylmalate => 4-Methyl-2-oxopentanoate. (2R,3S)-3-Isopropylmalate + NAD+ <=> (2S)-2-Isopropyl-3-oxosuccinate + NADH + H+ (R04426, EC 1.1.1.85). Catalysed by 3-isopropylmalate dehydrogenase: 121967870, 121969309, 121974426, 122053117. Then: 4-Methyl-2-oxopentanoate + CO2 <=> (2S)-2-Isopropyl-3-oxosuccinate (R01652). Non-enzymatic.

Isoleucine biosynthesis, pyruvate => 2-oxobutanoate (module M00535, partly present)
1) Pyruvate => (R)-2-Methylmalate. Reaction R07399. No gene is listed for this step.
2) (R)-2-Methylmalate => 2-Methylmaleate. (R)-2-Methylmalate <=> 2-Methylmaleate + H2O (R03896, EC 4.2.1.35). Catalysed by 3-isopropylmalate/(R)-2-methylmalate dehydratase large subunit: 121980277, 121984188, 122040770, 122045296; 3-isopropylmalate/(R)-2-methylmalate dehydratase small subunit: 122041465, 122045968.
3) 2-Methylmaleate => D-erythro-3-Methylmalate. 2-Methylmaleate + H2O <=> D-erythro-3-Methylmalate (R03898, EC 4.2.1.35). Catalysed by 3-isopropylmalate/(R)-2-methylmalate dehydratase large subunit: 121980277, 121984188, 122040770, 122045296; 3-isopropylmalate/(R)-2-methylmalate dehydratase small subunit: 122041465, 122045968.
4) D-erythro-3-Methylmalate => 2-Oxobutanoate. 2-Oxobutanoate + CO2 + NADH + H+ <=> D-erythro-3-Methylmalate + NAD+ (R00994, EC 1.1.1.85). Catalysed by 3-isopropylmalate dehydrogenase: 121967870, 121969309, 121974426, 122053117.

Further reactions
* L-Aspartate => 4-Phospho-L-aspartate. ATP + L-Aspartate <=> ADP + 4-Phospho-L-aspartate (R00480, EC 2.7.2.4). Catalysed by aspartate kinase: 122036037, 122051362, 122053324, 122055730.
* 4-Phospho-L-aspartate => L-Aspartate 4-semialdehyde. L-Aspartate 4-semialdehyde + Orthophosphate + NADP+ <=> 4-Phospho-L-aspartate + NADPH + H+ (R02291, EC 1.2.1.11). Catalysed by aspartate-semialdehyde dehydrogenase: 122020492, 122024274.
* 2-Oxoglutarate <=> L-Glutamate. L-Alanine + 2-Oxoglutarate <=> Pyruvate + L-Glutamate (R00258, EC 2.6.1.2). Catalysed by alanine transaminase: 121970084, 121971887, 121975185, 121976926, 122041269, 122045763; glutamate--glyoxylate aminotransferase: 122002097, 122006353.
* Links 2-Oxoglutarate + L-Phenylalanine and L-Glutamate + Phenylpyruvate. L-Phenylalanine + 2-Oxoglutarate <=> Phenylpyruvate + L-Glutamate (R00694, EC 2.6.1.1). Catalysed by aspartate aminotransferase, chloroplastic: 122031878, 122034202; aspartate aminotransferase, cytoplasmic: 122012384, 122016337, 122022673; aspartate aminotransferase, mitochondrial: 122020417, 122024200.
* Links 2-Oxoglutarate + L-Tyrosine and L-Glutamate + 3-(4-Hydroxyphenyl)pyruvate. L-Tyrosine + 2-Oxoglutarate <=> 3-(4-Hydroxyphenyl)pyruvate + L-Glutamate (R00734, EC 2.6.1.1). Catalysed by aspartate aminotransferase, chloroplastic: 122031878, 122034202; aspartate aminotransferase, cytoplasmic: 122012384, 122016337, 122022673; aspartate aminotransferase, mitochondrial: 122020417, 122024200.
* 2-Oxoglutarate => Succinyl-CoA. 2-Oxoglutarate + CoA + NAD+ <=> Succinyl-CoA + CO2 + NADH + H+ (R08549, EC 1.2.1.105). Catalysed by 2-oxoglutarate dehydrogenase E1 component: 121981478, 121985356, 122002704, 122006947, 122009519, 122017623, 122024795; dihydrolipoyl dehydrogenase: 121982037, 121985907, 122009962, 122015401, 122031834, 122034484; 2-oxoglutarate dehydrogenase E2 component (dihydrolipoamide succinyltransferase): 121970191, 121971628, 121975276, 121976025.
* 2-Oxoadipate => Glutaryl-CoA. 2-Oxoadipate + CoA + NAD+ <=> Glutaryl-CoA + CO2 + NADH + H+ (R01933, EC 1.2.1.-). Catalysed by dihydrolipoyl dehydrogenase: 121982037, 121985907, 122009962, 122015401, 122031834, 122034484; 2-oxoglutarate dehydrogenase E2 component (dihydrolipoamide succinyltransferase): 121970191, 121971628, 121975276, 121976025.
* Pyruvate => Acetyl-CoA. Pyruvate + CoA + NAD+ <=> Acetyl-CoA + CO2 + NADH + H+ (R00209, EC 1.2.1.104). Catalysed by pyruvate dehydrogenase E1 component subunit alpha: 121980925, 121981816, 121991890, 121995797, 122010131, 122032193, 122034686; pyruvate dehydrogenase E1 component subunit beta: 121967251, 121971115, 121976558, 122051360, 122052464, 122055731; dihydrolipoyl dehydrogenase: 121982037, 121985907, 122009962, 122015401, 122031834, 122034484; pyruvate dehydrogenase E2 component (dihydrolipoyllysine-residue acetyltransferase): 122001917, 122002722, 122004961, 122006968, 122017715, 122020248, 122024121, 122027536, 122029874, 122049388.
* 3-Methyl-2-oxobutanoic acid => 2-Methylpropanoyl-CoA. 3-Methyl-2-oxobutanoic acid + CoA + NAD+ <=> 2-Methylpropanoyl-CoA + CO2 + NADH + H+ (R01210, EC 1.2.1.25). Catalysed by 2-oxoisovalerate dehydrogenase E1 component subunit alpha: 122023984, 122024315; 2-oxoisovalerate dehydrogenase E1 component subunit beta: 121981464, 121985341; dihydrolipoyl dehydrogenase: 121982037, 121985907, 122009962, 122015401, 122031834, 122034484; 2-oxoisovalerate dehydrogenase E2 component (dihydrolipoyl transacylase): 121999593, 122006216.
* L-Valine => (E)-2-Methylpropanal oxime. L-Valine + 2 Oxygen + 2 [Reduced NADPH---hemoprotein reductase] <=> (E)-2-Methylpropanal oxime + 2 [Oxidized NADPH---hemoprotein reductase] + CO2 + 3 H2O (R08663, EC 1.14.14.38). Catalysed by valine N-monooxygenase: 121973513, 122013704.
* 2-Oxobutanoate <=> (S)-2-Aminobutanoate. (S)-2-Aminobutanoate + 2-Oxoglutarate <=> 2-Oxobutanoate + L-Glutamate (R10991, EC 2.6.1.42). Catalysed by branched-chain amino acid aminotransferase: 121982317, 121986204, 122040181, 122041733, 122046256, 122047337.
* 2-Oxobutanoate <=> (S)-2-Aminobutanoate. L-Alanine + 2-Oxobutanoate <=> Pyruvate + (S)-2-Aminobutanoate (R10992, EC 2.6.1.44). Catalysed by alanine-glyoxylate transaminase / (R)-3-amino-2-methylpropionate-pyruvate transaminase: 121970960, 121976664, 121977134, 121999202, 122000248, 122003836, 122021432, 122036339.
* (S)-3-Methyl-2-oxopentanoic acid => (S)-2-Methylbutanoyl-CoA. (S)-3-Methyl-2-oxopentanoic acid + CoA + NAD+ <=> (S)-2-Methylbutanoyl-CoA + CO2 + NADH + H+ (R03171, EC 1.2.1.25). Catalysed by 2-oxoisovalerate dehydrogenase E1 component subunit alpha: 122023984, 122024315; 2-oxoisovalerate dehydrogenase E1 component subunit beta: 121981464, 121985341; dihydrolipoyl dehydrogenase: 121982037, 121985907, 122009962, 122015401, 122031834, 122034484; 2-oxoisovalerate dehydrogenase E2 component (dihydrolipoyl transacylase): 121999593, 122006216.
* Oxaloacetate <=> L-Aspartate. L-Aspartate + 2-Oxoglutarate <=> Oxaloacetate + L-Glutamate (R00355, EC 2.6.1.1). Catalysed by aspartate aminotransferase, chloroplastic: 122031878, 122034202; aspartate aminotransferase, cytoplasmic: 122012384, 122016337, 122022673; aspartate aminotransferase, mitochondrial: 122020417, 122024200.
* alpha-Isopropylmalate => (2R,3S)-3-Isopropylmalate. (2R,3S)-3-Isopropylmalate <=> alpha-Isopropylmalate (R10170, EC 4.2.1.33). Catalysed by 3-isopropylmalate/(R)-2-methylmalate dehydratase large subunit: 121980277, 121984188, 122040770, 122045296; 3-isopropylmalate/(R)-2-methylmalate dehydratase small subunit: 122041465, 122045968.
* (2R,3S)-3-Isopropylmalate => 4-Methyl-2-oxopentanoate. (2R,3S)-3-Isopropylmalate + NAD+ <=> 4-Methyl-2-oxopentanoate + CO2 + NADH + H+ (R10052, EC 1.1.1.85). Catalysed by 3-isopropylmalate dehydrogenase: 121967870, 121969309, 121974426, 122053117.
* 4-Methyl-2-oxopentanoate <=> L-Leucine. L-Leucine + 2-Oxoglutarate <=> 4-Methyl-2-oxopentanoate + L-Glutamate (R01090, EC 2.6.1.42). Catalysed by branched-chain amino acid aminotransferase: 121982317, 121986204, 122040181, 122041733, 122046256, 122047337.
* 4-Methyl-2-oxopentanoate => 3-Methylbutanoyl-CoA. 4-Methyl-2-oxopentanoate + CoA + NAD+ <=> 3-Methylbutanoyl-CoA + CO2 + NADH + H+ (R01651, EC 1.2.1.25). Catalysed by 2-oxoisovalerate dehydrogenase E1 component subunit alpha: 122023984, 122024315; 2-oxoisovalerate dehydrogenase E1 component subunit beta: 121981464, 121985341; dihydrolipoyl dehydrogenase: 121982037, 121985907, 122009962, 122015401, 122031834, 122034484; 2-oxoisovalerate dehydrogenase E2 component (dihydrolipoyl transacylase): 121999593, 122006216.
* L-Alanine <=> Pyruvate. L-Alanine + Glyoxylate <=> Pyruvate + Glycine (R00369, EC 2.6.1.44). Catalysed by alanine-glyoxylate transaminase / (R)-3-amino-2-methylpropionate-pyruvate transaminase: 121970960, 121976664, 121977134, 121999202, 122000248, 122003836, 122021432, 122036339; alanine-glyoxylate transaminase / serine-glyoxylate transaminase / serine-pyruvate transaminase: 121981532, 122012417, 122017250, 122038099; glutamate--glyoxylate aminotransferase: 122002097, 122006353.
* 2-(2'-Methylthio)ethylmalic acid <=> 3-(2'-Methylthio)ethylmalic acid (R08620, EC 4.2.1.170). Catalysed by 3-isopropylmalate/(R)-2-methylmalate dehydratase large subunit: 121980277, 121984188, 122040770, 122045296.
* Links 2-Oxo-5-methylthiopentanoic acid and Homomethionine. 2-Oxo-5-methylthiopentanoic acid + L-Amino acid <=> Homomethionine + 2-Oxo acid (R08622, EC 2.6.1.-). Catalysed by branched-chain amino acid aminotransferase: 121982317, 121986204, 122040181, 122041733, 122046256, 122047337.
* 2-(3'-Methylthio)propylmalic acid <=> 3-(3'-Methylthio)propylmalic acid (R08624, EC 4.2.1.170). Catalysed by 3-isopropylmalate/(R)-2-methylmalate dehydratase large subunit: 121980277, 121984188, 122040770, 122045296.
* Links 2-Oxo-6-methylthiohexanoic acid and Dihomomethionine. 2-Oxo-6-methylthiohexanoic acid + L-Amino acid <=> Dihomomethionine + 2-Oxo acid (R08626, EC 2.6.1.-). Catalysed by branched-chain amino acid aminotransferase: 121982317, 121986204, 122040181, 122041733, 122046256, 122047337.
* 2-(4'-Methylthio)butylmalic acid <=> 3-(4'-Methylthio)butylmalic acid (R08628, EC 4.2.1.170). Catalysed by 3-isopropylmalate/(R)-2-methylmalate dehydratase large subunit: 121980277, 121984188, 122040770, 122045296.
* 2-(5'-Methylthio)pentylmalic acid <=> 3-(5'-Methylthio)pentylmalic acid (R08634, EC 4.2.1.170). Catalysed by 3-isopropylmalate/(R)-2-methylmalate dehydratase large subunit: 121980277, 121984188, 122040770, 122045296.
* 2-(6'-Methylthio)hexylmalic acid <=> 3-(6'-Methylthio)hexylmalic acid (R08641, EC 4.2.1.170). Catalysed by 3-isopropylmalate/(R)-2-methylmalate dehydratase large subunit: 121980277, 121984188, 122040770, 122045296.
* 2-(7'-Methylthio)heptylmalic acid <=> 3-(7'-Methylthio)heptylmalic acid (R08645, EC 4.2.1.170). Catalysed by 3-isopropylmalate/(R)-2-methylmalate dehydratase large subunit: 121980277, 121984188, 122040770, 122045296.
* L-Phenylalanine => (E)-Phenylacetaldoxime. L-Phenylalanine + 2 Oxygen + 2 [Reduced NADPH---hemoprotein reductase] <=> (E)-Phenylacetaldoxime + 2 [Oxidized NADPH---hemoprotein reductase] + CO2 + 3 H2O (R09578, EC 1.14.14.40). Catalysed by phenylalanine N-monooxygenase: 121972572.
* L-Tyrosine => (E)-4-Hydroxyphenylacetaldoxime. L-Tyrosine + 2 Oxygen + 2 [Reduced NADPH---hemoprotein reductase] <=> (E)-4-Hydroxyphenylacetaldehyde oxime + 2 [Oxidized NADPH---hemoprotein reductase] + 3 H2O + CO2 (R10671, EC 1.14.14.36). Catalysed by tyrosine N-monooxygenase: 121977720, 122011939, 122013738, 122017325.

Modules complete in this genome
* Valine/isoleucine biosynthesis, pyruvate => valine / 2-oxobutanoate => isoleucine (M00019)
* Ornithine biosynthesis, glutamate => ornithine (M00028)
* Citrate cycle, first carbon oxidation, oxaloacetate => 2-oxoglutarate (M00010)
* Leucine biosynthesis, 2-oxoisovalerate => 2-oxoisocaproate (M00432)
* Pyruvate oxidation, pyruvate => acetyl-CoA (M00307)

Related pathways
* Citrate cycle (TCA cycle); Arginine biosynthesis; Alanine, aspartate and glutamate metabolism; Glycine, serine and threonine metabolism; Cysteine and methionine metabolism; Valine, leucine and isoleucine biosynthesis; Lysine biosynthesis; Lysine degradation; Pyruvate metabolism; Propanoate metabolism; Glucosinolate biosynthesis
